Pyrimidine catabolism in an organism or community that the file does not name
Subsystem of SRR9220652.asm1 (Gibbons-Lab/2021_microbiome_course_data), a genome-scale metabolic model of an organism or community that the file does not name. It holds 6 reactions and 2 genes.
The model file names no subsystems; reactions are grouped by the subsystem or pathway that their identifiers have in BiGG, VMH, KEGG or MetaCyc, so a group may be only a fragment of its pathway.

1. Dihydropyrimidinase (5,6-dihydrouracil), EC 3.5.2.2
   5,6-dihydrouracil + H2O -> N-Carbamoyl-beta-alanine + H+  (cytosol)
   Genes: k141_95_36

2. B-ureidopropionase, EC 3.5.1.6
   N-Carbamoyl-beta-alanine + H2O + 2 H+ -> Beta-Alanine + CO2 + Ammonium  (cytosol)

3. Dihydropyrimidinase (dihydrothymine), EC 3.5.2.2
   5,6-Dihydrothymine + H2O -> 3-Ureidoisobutyrate + H+  (cytosol)
   Genes: k141_95_36

4. Beta-ureidopropionase (D-3-amino-isobutanoate forming)
   3-Ureidoisobutyrate + H2O + 2 H+ -> D-3-Amino-isobutanoate + CO2 + Ammonium  (cytosol)

5. Dihydrouracil dehydrogenase (NADP), EC 1.3.1.2
   5,6-dihydrouracil + NADP+ <-> H+ + NADPH + Uracil  (cytosol)
   Genes: k141_36_6

6. Dihydrothymin dehydrogenase (NADP), EC 1.3.1.2
   5,6-Dihydrothymine + NADP+ <-> H+ + NADPH + Thymine  (cytosol)
   Genes: k141_36_6

Genes: k141_95_36, k141_36_6